A KEGG organism pathway
Organism: Halorhabdus sp. CBA1104 (Prokaryotes > Archaea > Methanobacteriota > Halorhabdus)
Projected from a reference pathway through KEGG orthologs, so not all of it need apply to this organism.

## Reactions
* 3-Oxohexanoyl-CoA <=> Butanoyl-CoA + Acetyl-CoA. Acetyl-CoA + Butanoyl-CoA <=> CoA + 3-Oxohexanoyl-CoA (R01177, EC 2.3.1.9). Catalysed by acetyl-CoA C-acetyltransferase: Hrd1104_04330.
* Acetoacetyl-CoA <=> Acetyl-CoA. 2 Acetyl-CoA <=> CoA + Acetoacetyl-CoA (R00238, EC 2.3.1.9). Catalysed by acetyl-CoA C-acetyltransferase: Hrd1104_04330.
* Primary alcohol <=> Aldehyde. Primary alcohol + NAD+ <=> Aldehyde + NADH + H+ (R00623, EC 1.1.1.1). Catalysed by alcohol dehydrogenase, propanol-preferring: Hrd1104_09490.
* Oxidized rubredoxin => Reduced rubredoxin. 2 Reduced rubredoxin + NAD+ + H+ <=> 2 Oxidized rubredoxin + NADH (R02000, EC 1.18.1.3). Catalysed by 3-phenylpropionate/trans-cinnamate dioxygenase ferredoxin reductase component: Hrd1104_05215.

The pathway described above: Fatty acid degradation - Halorhabdus sp. CBA1104
KEGG pathway hala00071
Class: Metabolism > Lipid metabolism
